Folate biosynthesis in Desulfovibrio vulgaris (strain Hildenborough / ATCC 29579 / NCIMB 8303)
Subsystem of Path2Models BMID000000141529, a genome-scale metabolic model of Desulfovibrio vulgaris (strain Hildenborough / ATCC 29579 / NCIMB 8303). It holds 13 reactions and 12 genes.
The model assigns no subsystems; reactions are grouped by the KEGG pathway of their KEGG reaction, so a group may be only a fragment of its pathway. Arrows are two-way because the pipeline did not curate directions.

- chorismate(2-) + L-glutamine zwitterion <-> 4-amino-4-deoxychorismate(1-) + L-glutamate in the intracellular. chorismate:L-glutamine aminotransferase (EC 2.6.1.85), encoded by DVU0363 or DVU0364.
- H(+) + pyruvate + 4-aminobenzoate <-> 4-amino-4-deoxychorismate(1-) in the intracellular. 4-amino-4-deoxychorismate pyruvate-lyase (EC 4.1.3.38), encoded by DVU0362.
- Tetrahydrofolyl-[Glu](n) + ATP + L-glutamate <-> Tetrahydrofolyl-[Glu](n) + ADP + phosphate in the intracellular. Tetrahydrofolyl-[Glu](n):L-glutamate gamma-ligase (ADP-forming) (EC 6.3.2.17), encoded by DVU2882.
- ATP + (6S)-5,6,7,8-tetrahydrofolate + L-glutamate <-> a tetrahydrofolate-glutamate + ADP + phosphate in the intracellular. Tetrahydrofolate:L-glutamate gamma-ligase (ADP-forming) (EC 6.3.2.17), encoded by DVU2882.
- H(+) + dihydrofolate(2-) + ADP + phosphate <-> ATP + L-glutamate + 7,8-dihydropteroate in the intracellular. 7,8-dihydropteroate:L-glutamate ligase (ADP-forming) (EC 6.3.2.12, 6.3.2.17), encoded by DVU2882.
- 2-Amino-4-hydroxy-6-hydroxymethyl-7,8-dihydropteridine diphosphate + 4-aminobenzoate <-> diphosphate(3-) + 7,8-dihydropteroate in the intracellular. 2-amino-4-hydroxy-6-hydroxymethyl-7,8-dihydropteridine-diphosphate:4-aminobenzoate 2-amino-4-hydroxydihydropteridine-6-methenyltransferase (EC 2.5.1.15), encoded by DVU1279.
- H2O + 7,8-dihydropteroate <-> 4-aminobenzoate + 2-amino-6-(hydroxymethyl)-7,8-dihydropteridin-4-ol in the intracellular. 2-amino-4-hydroxy-6-hydroxymethyl-7,8-dihydropteridine:4-aminobenzoate 2-amino-4-hydroxydihydropteridine-6-methenyltransferase (EC 2.5.1.15), encoded by DVU1279.
- H(+) + 2-Amino-4-hydroxy-6-hydroxymethyl-7,8-dihydropteridine diphosphate + AMP <-> ATP + 2-amino-6-(hydroxymethyl)-7,8-dihydropteridin-4-ol in the intracellular. ATP:2-amino-4-hydroxy-6-hydroxymethyl-7,8-dihydropteridine 6'-pyrophosphotransferase (EC 2.7.6.3), encoded by DVU1656.
- H2O + GTP <-> diphosphate(3-) + cyclic pyranopterin monophosphate hydrate in the intracellular. GTP 8,9-lyase (cyclic pyranopterin monophosphate-forming) (EC 4.1.99.18), encoded by DVU0289 or DVU0580.
- H(+) + H2O + 7-cyano-7-deazaguanine + ADP + phosphate <-> NH4(+) + ATP + 7-carboxy-7-deazaguanine in the intracellular. 7-carboxy-7-carbaguanine:ammonia ligase (ADP-forming) (EC 6.3.4.20), encoded by DVU2659.
- 3 H(+) + 7-cyano-7-deazaguanine + 2 NADPH <-> 7-ammoniomethyl-7-deazaguanine + 2 NADP(+) in the intracellular. 7-aminomethyl-7-carbaguanine:NADP+ oxidoreductase (EC 1.7.1.13), encoded by DVU0963.
- H(+) + triphosphate(4-) + 6-pyruvoyl-5,6,7,8-tetrahydropterin <-> H(+) + 7,8-dihydroneopterin 3'-triphosphate(4-) in the intracellular. 2-amino-4-hydroxy-6-(erythro-1,2,3-trihydroxypropyl) dihydropteridine triphosphate lyase (EC 4.2.3.12), encoded by DVU1352 or DVU2657.
- H(+) + H2O + 7,8-dihydroneopterin 3'-triphosphate(4-) <-> 2 H(+) + 6-carboxy-5,6,7,8-tetrahydropterin + triphosphate(4-) + acetaldehyde in the intracellular. 7,8-dihydroneopterin 3'-triphosphate acetaldehyde-lyase (6-carboxy-5,6,7,8-tetrahydropterin and triphosphate-forming) (EC 4.1.2.50), encoded by DVU1352 or DVU2657.

Genes: DVU0363, DVU0364, DVU0362, DVU2882, DVU1279, DVU1656, DVU1352, DVU2657, DVU0289, DVU0580, DVU2659, DVU0963